One subsystem of Path2Models BMID000000142038, a genome-scale metabolic model of Blochmannia vafer (strain BVAF): 1 reaction and 1 gene.
The model assigns no subsystems; reactions are grouped by the KEGG pathway of their KEGG reaction, so a group may be only a fragment of its pathway. Arrows are two-way because the pipeline did not curate directions.

- Dimethylallyl diphosphate + polynucleotide <=> diphosphate(3-) + tRNA containing 6-isopentenyladenosine in the intracellular. delta2-isopentenyl-diphosphate:tRNA isopentenyltransferase (EC 2.5.1.75, 2.5.1.8), encoded by BVAF_079. KEGG R01122.

Subsystem: Zeatin biosynthesis